A KEGG organism pathway
Organism: Pseudomonas syringae pv. syringae B728a (Prokaryotes > Bacteria > other Gammaproteobacteria > Pseudomonas)
Genes are placed on KEGG's reference pathway by orthology. The organism may not use every step.

## Reactions
Homogentisate => 4-Maleylacetoacetate. Homogentisate + Oxygen <=> 4-Maleylacetoacetate (R02519, EC 1.13.11.5). Catalysed by homogentisate 1,2-dioxygenase: Psyr_3326.
4-Fumarylacetoacetate => Fumarate + Acetoacetate. Acetoacetate + Fumarate <=> 4-Fumarylacetoacetate + H2O (R01364, EC 3.7.1.2). Catalysed by fumarylacetoacetase: Psyr_3325.
Acrylic acid => Propenoyl-CoA. Acetyl-CoA + Acrylic acid <=> Acetate + Propenoyl-CoA (R05509, EC 2.8.3.12). Catalysed by glutaconate CoA-transferase, subunit A: Psyr_4013; glutaconate CoA-transferase, subunit B: Psyr_4012.
Acrylamide => Acrylic acid. Acrylic acid + Ammonia <=> Acrylamide + H2O (R05551, EC 3.5.1.4). Catalysed by amidase: Psyr_2208, Psyr_2260, Psyr_4268.
2-Phenylacetamide => Phenylacetic acid. 2-Phenylacetamide + H2O <=> Phenylacetic acid + Ammonia (R02540, EC 3.5.1.4). Catalysed by amidase: Psyr_2208, Psyr_2260, Psyr_4268.
Phenylacetonitrile => Phenylacetic acid. Phenylacetonitrile + 2 H2O <=> Phenylacetic acid + Ammonia (R07855, EC 3.5.5.1). Catalysed by nitrilase: Psyr_0007.

Name of this pathway: Styrene degradation - Pseudomonas syringae pv. syringae B728a
KEGG pathway psb00643
Class: Metabolism > Xenobiotics biodegradation and metabolism
